# Cardiolipin Biosynthesis CL(18:1(11Z)/18:2(9Z,12Z)/22:5(4Z,7Z,10Z,13Z,16Z)/18:2(9Z,12Z)) (SMP0094173, PW095194)

Organism: Rattus norvegicus
Category: Metabolic

## Summary
Cardiolipin (CL) is an important component of the inner mitochondrial membrane where it constitutes about 20% of the total lipid composition. It is essential for the optimal function of numerous enzymes that are involved in mitochondrial energy metabolism (Wikipedia). Cardiolipin biosynthesis occurs mainly in the mitochondria, but there also exists an alternative synthesis route for CDP-diacylglycerol that takes place in the endoplasmic reticulum. This second route may supplement this pathway. All membrane-localized enzymes are coloured dark green in the image. First, dihydroxyacetone phosphate (or glycerone phosphate) from glycolysis is used by the cytosolic enzyme glycerol-3-phosphate dehydrogenase [NAD(+)] to synthesize sn-glycerol 3-phosphate. Second, the mitochondrial outer membrane enzyme glycerol-3-phosphate acyltransferase esterifies an acyl-group to the sn-1 position of sn-glycerol 3-phosphate to form 1-acyl-sn-glycerol 3-phosphate (lysophosphatidic acid or LPA). Third, the enzyme 1-acyl-sn-glycerol-3-phosphate acyltransferase converts LPA into phosphatidic acid (PA or 1,2-diacyl-sn-glycerol 3-phosphate) by esterifying an acyl-group to the sn-2 position of the glycerol backbone. PA is then transferred to the inner mitochondrial membrane to continue cardiolipin synthesis. Fourth, magnesium-dependent phosphatidate cytidylyltransferase catalyzes the conversion of PA into CDP-diacylglycerol. Fifth, CDP-diacylglycerol--glycerol-3-phosphate 3-phosphatidyltransferase synthesizes phosphatidylglycerophosphate (PGP). Sixth, phosphatidylglycerophosphatase and protein-tyrosine phosphatase dephosphorylates PGP to form phosphatidylglycerol (PG). Last, cardiolipin synthase catalyzes the synthesis of cardiolipin by transferring a phosphatidyl group from a second CDP-diacylglycerol to PG. It requires a divalent metal cation cofactor.

## Proteins
Phosphatidate cytidylyltransferase (Cds2, G3V8W2); Phosphatidylglycerophosphatase and protein-tyrosine phosphatase 1 (Ptpmt1, G3V7B6); CDP-diacylglycerol--glycerol-3-phosphate 3-phosphatidyltransferase (Pgs1, D4A5W8); Cardiolipin synthase (CMP-forming) (Crls1, Q5U2V5); Glycerol-3-phosphate dehydrogenase [NAD(+)] (Gpd1l, D3ZAP9); Glycerol-3-phosphate acyltransferase 2, mitochondrial (Gpat2, D3ZI76); 1-acylglycerol-3-phosphate O-acyltransferase 1

## Metabolites
CDP-DG(18:1(11Z)/18:2(9Z,12Z)); CDP-DG(22:5(4Z,7Z,10Z,13Z,16Z)/18:2(9Z,12Z)); CL(18:1(11Z)/18:2(9Z,12Z)/22:5(4Z,7Z,10Z,13Z,16Z)/18:2(9Z,12Z)); Coenzyme A; Cytidine monophosphate; Cytidine triphosphate; Dihydroxyacetone phosphate; Glycerol 3-phosphate; Hydrogen Ion; LPA(18:1(11Z)/0:0); Linoleoyl-CoA; NAD; NADH; PA(18:1(11Z)/18:2(9Z,12Z)); PG(18:1(11Z)/18:2(9Z,12Z)); PGP(18:1(11Z)/18:2(9Z,12Z)); Phosphate; Pyrophosphate; Water; cis-Vaccenoyl-CoA

## Reactions
1. NADH + Dihydroxyacetone phosphate + Hydrogen Ion => NAD + Glycerol 3-phosphate; catalyst: Glycerol-3-phosphate dehydrogenase [NAD(+)], cytoplasmic (Gpd1l)
2. Glycerol 3-phosphate + cis-Vaccenoyl-CoA => Coenzyme A + LPA(18:1(11Z)/0:0); catalyst: Glycerol-3-phosphate acyltransferase 2, mitochondrial (Gpat2)
3. Linoleoyl-CoA + LPA(18:1(11Z)/0:0) => Coenzyme A + PA(18:1(11Z)/18:2(9Z,12Z)); catalyst: 1-acylglycerol-3-phosphate O-acyltransferase 1
4. Transport: PA(18:1(11Z)/18:2(9Z,12Z)) [Mitochondrial Outer Membrane] => PA(18:1(11Z)/18:2(9Z,12Z)) [Mitochondrial Inner Membrane]
5. PA(18:1(11Z)/18:2(9Z,12Z)) + Cytidine triphosphate => CDP-DG(18:1(11Z)/18:2(9Z,12Z)) + Pyrophosphate; catalyst: Phosphatidate cytidylyltransferase (Cds2); EC 2.7.7.41
6. CDP-DG(18:1(11Z)/18:2(9Z,12Z)) + Glycerol 3-phosphate => Cytidine monophosphate + PGP(18:1(11Z)/18:2(9Z,12Z)); catalyst: CDP-diacylglycerol--glycerol-3-phosphate 3-phosphatidyltransferase (Pgs1); EC 2.7.8.5
7. PGP(18:1(11Z)/18:2(9Z,12Z)) + Water => PG(18:1(11Z)/18:2(9Z,12Z)) + Phosphate; catalyst: Phosphatidylglycerophosphatase and protein-tyrosine phosphatase 1 (Ptpmt1)
8. CDP-DG(22:5(4Z,7Z,10Z,13Z,16Z)/18:2(9Z,12Z)) + PG(18:1(11Z)/18:2(9Z,12Z)) => Cytidine monophosphate + CL(18:1(11Z)/18:2(9Z,12Z)/22:5(4Z,7Z,10Z,13Z,16Z)/18:2(9Z,12Z)); catalyst: Cardiolipin synthase (CMP-forming) (Crls1)

## Linked pathways
Glycolysis via Dihydroxyacetone phosphate